BF (cumbof/muODE): L-aspartate degradation I
Organism: an organism or community that the file does not name
7 reactions and 3 genes.

1. L-Aspartate:2-oxoglutarate aminotransferase (rxn00260_c0), EC 2.6.1.1, 2.6.1.57, 2.6.1.27
   2-Oxoglutarate + L-Aspartate <=> Oxaloacetate + L-Glutamate  (cytosol)
   Genes: CR626927_1_1364 or CR626927_1_3791 or CR626927_1_518
   KEGG R00355; MetaNetX MNXR96079

2. L-Phenylalanine:2-oxoglutarate aminotransferase (rxn00493_c0), EC 2.6.1.1, 2.6.1.57, 2.6.1.27
   2-Oxoglutarate + L-Phenylalanine <=> L-Glutamate + Phenylpyruvate  (cytosol)
   Genes: CR626927_1_1364 or CR626927_1_3791 or CR626927_1_518
   MetaNetX MNXR102631

3. L-Tyrosine:2-oxoglutarate aminotransferase (rxn00527_c0), EC 2.6.1.1, 2.6.1.57, 2.6.1.27
   2-Oxoglutarate + L-Tyrosine <=> L-Glutamate + p-hydroxyphenylpyruvate  (cytosol)
   Genes: CR626927_1_1364 or CR626927_1_3791 or CR626927_1_518
   KEGG R00734; MetaNetX MNXR105000

4. L-Cysteine:2-oxoglutarate aminotransferase (rxn00647_c0), EC 2.6.1.1, 2.6.1.57, 2.6.1.27
   2-Oxoglutarate + L-Cysteine <=> L-Glutamate + Mercaptopyruvate  (cytosol)
   Genes: CR626927_1_1364 or CR626927_1_3791 or CR626927_1_518
   KEGG R00895, R00896; MetaNetX MNXR96990

5. L-Cysteate:2-oxoglutarate aminotransferase (rxn01757_c0), EC 2.6.1.1, 2.6.1.57, 2.6.1.27
   2-Oxoglutarate + L-Cysteate <=> L-Glutamate + 3-Sulfopyruvate  (cytosol)
   Genes: CR626927_1_1364 or CR626927_1_3791 or CR626927_1_518
   KEGG R02433; MetaNetX MNXR95161

6. 3-Sulfino-L-alanine:2-oxoglutarate aminotransferase (rxn01906_c0), EC 2.6.1.1, 2.6.1.57, 2.6.1.27
   2-Oxoglutarate + 3-Sulfinoalanine <=> L-Glutamate + 3-Sulfinopyruvate  (cytosol)
   Genes: CR626927_1_1364 or CR626927_1_3791 or CR626927_1_518
   KEGG R02619; MetaNetX MNXR107620

7. L-erythro-4-Hydroxyglutamate:2-oxoglutarate aminotransferase (rxn15507_c0), EC 2.6.1.1, 2.6.1.57, 2.6.1.27
   2-Oxoglutarate + (2S,4R)-2-amino-4-hydroxypentanedioate <=> L-Glutamate + (2R)-2-hydroxy-4-oxopentanedioate  (cytosol)
   Genes: CR626927_1_1364 or CR626927_1_3791 or CR626927_1_518

Genes: CR626927_1_1364, CR626927_1_3791, CR626927_1_518